A KEGG organism pathway
Organism: Escherichia coli O45:K1:H7 S88 (ExPEC) (Prokaryotes > Bacteria > Enterobacteria > Escherichia)
Projected from a reference pathway through KEGG orthologs, so not all of it need apply to this organism.

[Reaction sequence 1]
(1) D-Fructose 6-phosphate => D-Glucosamine 6-phosphate. L-Glutamine + D-Fructose 6-phosphate <=> L-Glutamate + D-Glucosamine 6-phosphate (R00768, EC 2.6.1.16). Catalysed by glutamine---fructose-6-phosphate transaminase (isomerizing): glmS (ECS88_4151).
(2) D-Glucosamine 6-phosphate => alpha-D-Glucosamine 1-phosphate. alpha-D-Glucosamine 1-phosphate <=> D-Glucosamine 6-phosphate (R02060, EC 5.4.2.10). Catalysed by phosphoglucosamine mutase: glmM (ECS88_3558).
(3) alpha-D-Glucosamine 1-phosphate => N-Acetyl-alpha-D-glucosamine 1-phosphate. Acetyl-CoA + alpha-D-Glucosamine 1-phosphate <=> CoA + N-Acetyl-alpha-D-glucosamine 1-phosphate (R05332, EC 2.3.1.157). Catalysed by bifunctional UDP-N-acetylglucosamine pyrophosphorylase / glucosamine-1-phosphate N-acetyltransferase: glmU (ECS88_4152).
(4) N-Acetyl-alpha-D-glucosamine 1-phosphate => UDP-N-acetyl-alpha-D-glucosamine. UTP + N-Acetyl-alpha-D-glucosamine 1-phosphate <=> Diphosphate + UDP-N-acetyl-alpha-D-glucosamine (R00416, EC 2.7.7.23). Catalysed by bifunctional UDP-N-acetylglucosamine pyrophosphorylase / glucosamine-1-phosphate N-acetyltransferase: glmU.
(5) UDP-N-acetyl-alpha-D-glucosamine => UDP-N-acetyl-3-(1-carboxyvinyl)-D-glucosamine. Phosphoenolpyruvate + UDP-N-acetyl-alpha-D-glucosamine <=> UDP-N-acetyl-3-(1-carboxyvinyl)-D-glucosamine + Orthophosphate (R00660, EC 2.5.1.7). Catalysed by UDP-N-acetylglucosamine 1-carboxyvinyltransferase: murA (ECS88_3571).
(6) UDP-N-acetyl-3-(1-carboxyvinyl)-D-glucosamine => UDP-N-acetylmuramate. UDP-N-acetylmuramate + NAD+ <=> UDP-N-acetyl-3-(1-carboxyvinyl)-D-glucosamine + NADH + H+ (R03191, EC 1.3.1.98). Catalysed by UDP-N-acetylmuramate dehydrogenase: murB (ECS88_4436). Alternatively: UDP-N-acetylmuramate + NADP+ <=> UDP-N-acetyl-3-(1-carboxyvinyl)-D-glucosamine + NADPH + H+ (R03192, EC 1.3.1.98). Catalysed by UDP-N-acetylmuramate dehydrogenase: murB.

[Reaction sequence 2]
(1) Sedoheptulose 7-phosphate <=> D-glycero-beta-D-manno-Heptose 7-phosphate (R05645, EC 5.3.1.28). Catalysed by D-sedoheptulose 7-phosphate isomerase: lpcA (ECS88_0259).
(2) D-glycero-beta-D-manno-Heptose 7-phosphate => D-glycero-beta-D-manno-Heptose 1,7-bisphosphate. ATP + D-glycero-beta-D-manno-Heptose 7-phosphate <=> ADP + D-glycero-beta-D-manno-Heptose 1,7-bisphosphate (R05646, EC 2.7.1.167). Catalysed by D-beta-D-heptose 7-phosphate kinase / D-beta-D-heptose 1-phosphate adenosyltransferase: rfaE (ECS88_3449).
(3) D-glycero-beta-D-manno-Heptose 1,7-bisphosphate => D-glycero-beta-D-manno-Heptose 1-phosphate. D-glycero-beta-D-manno-Heptose 1,7-bisphosphate + H2O <=> D-glycero-beta-D-manno-Heptose 1-phosphate + Orthophosphate (R05647, EC 3.1.3.82). Catalysed by D-glycero-D-manno-heptose 1,7-bisphosphate phosphatase: gmhB (ECS88_0212).
(4) D-glycero-beta-D-manno-Heptose 1-phosphate => ADP-D-glycero-beta-D-manno-heptose. ATP + D-glycero-beta-D-manno-Heptose 1-phosphate <=> Diphosphate + ADP-D-glycero-beta-D-manno-heptose (R05644, EC 2.7.7.70). Catalysed by D-beta-D-heptose 7-phosphate kinase / D-beta-D-heptose 1-phosphate adenosyltransferase: rfaE.
(5) ADP-D-glycero-beta-D-manno-heptose <=> ADP-L-glycero-beta-D-manno-heptose (R05176, EC 5.1.3.20). Catalysed by ADP-L-glycero-D-manno-heptose 6-epimerase: waaD (ECS88_4035).

[Reaction sequence 3]
(1) D-Ribulose 5-phosphate => D-Arabinose 5-phosphate. D-Arabinose 5-phosphate <=> D-Ribulose 5-phosphate (R01530, EC 5.3.1.13). Catalysed by arabinose-5-phosphate isomerase: ECS88_3108, kpsF (ECS88_3321), kdsD (ECS88_3580).
(2) D-Arabinose 5-phosphate => 3-Deoxy-D-manno-octulosonate 8-phosphate. 3-Deoxy-D-manno-octulosonate 8-phosphate + Orthophosphate <=> Phosphoenolpyruvate + D-Arabinose 5-phosphate + H2O (R03254, EC 2.5.1.55). Catalysed by 2-dehydro-3-deoxyphosphooctonate aldolase (KDO 8-P synthase): kdsA (ECS88_1283).
(3) 3-Deoxy-D-manno-octulosonate 8-phosphate => 3-Deoxy-D-manno-octulosonate. 3-Deoxy-D-manno-octulosonate 8-phosphate + H2O <=> 3-Deoxy-D-manno-octulosonate + Orthophosphate (R03350, EC 3.1.3.45). Catalysed by 3-deoxy-D-manno-octulosonate 8-phosphate phosphatase (KDO 8-P phosphatase): kdsC (ECS88_3581).
(4) 3-Deoxy-D-manno-octulosonate => CMP-3-deoxy-D-manno-octulosonate. CTP + 3-Deoxy-D-manno-octulosonate <=> Diphosphate + CMP-3-deoxy-D-manno-octulosonate (R03351, EC 2.7.7.38). Catalysed by 3-deoxy-manno-octulosonate cytidylyltransferase (CMP-KDO synthetase): kdsB (ECS88_0946), kpsU (ECS88_3324).

[Reaction sequence 4]
(1) UDP-glucose => UDP-glucuronate. UDP-glucose + H2O + 2 NAD+ <=> UDP-glucuronate + 2 NADH + 2 H+ (R00286, EC 1.1.1.22). Catalysed by UDPglucose 6-dehydrogenase: ugd (ECS88_2127).
(2) UDP-glucuronate => UDP-L-Ara4O. UDP-glucuronate + NAD+ <=> UDP-L-Ara4O + CO2 + NADH + H+ (R07658, EC 1.1.1.305). Catalysed by UDP-4-amino-4-deoxy-L-arabinose formyltransferase / UDP-glucuronic acid dehydrogenase (UDP-4-keto-hexauronic acid decarboxylating): yfbG (ECS88_2404).
(3) UDP-L-Ara4O => UDP-L-Ara4N. UDP-L-Ara4O + L-Glutamate <=> UDP-L-Ara4N + 2-Oxoglutarate (R07659, EC 2.6.1.87). Catalysed by UDP-4-amino-4-deoxy-L-arabinose-oxoglutarate aminotransferase: yfbE (ECS88_2402).
(4) UDP-L-Ara4N => UDP-L-Ara4FN. 10-Formyltetrahydrofolate + UDP-L-Ara4N <=> Tetrahydrofolate + UDP-L-Ara4FN (R07660, EC 2.1.2.13). Catalysed by UDP-4-amino-4-deoxy-L-arabinose formyltransferase / UDP-glucuronic acid dehydrogenase (UDP-4-keto-hexauronic acid decarboxylating): yfbG.
(5) UDP-L-Ara4FN => Undecaprenyl phosphate alpha-L-Ara4FN. UDP-L-Ara4FN + di-trans,poly-cis-Undecaprenyl phosphate <=> Undecaprenyl phosphate alpha-L-Ara4FN + UDP (R07661, EC 2.4.2.53). Catalysed by undecaprenyl-phosphate 4-deoxy-4-formamido-L-arabinose transferase: yfbF (ECS88_2403).
(6) Undecaprenyl phosphate alpha-L-Ara4FN => Undecaprenyl phosphate alpha-L-Ara4N. Undecaprenyl phosphate alpha-L-Ara4FN + H2O <=> Undecaprenyl phosphate alpha-L-Ara4N + Formate (R07662, EC 3.5.1.-). Catalysed by undecaprenyl phosphate-alpha-L-ara4FN deformylase: yfbH (ECS88_2405).

[Reaction sequence 5]
(1) D-Glucose 1-phosphate => dTDP-glucose. dTTP + D-Glucose 1-phosphate <=> Diphosphate + dTDP-glucose (R02328, EC 2.7.7.24). Catalysed by glucose-1-phosphate thymidylyltransferase: rmlA (ECS88_2130), rffH (ECS88_4211).
(2) dTDP-glucose => dTDP-4-oxo-6-deoxy-D-glucose. dTDP-glucose <=> dTDP-4-oxo-6-deoxy-D-glucose + H2O (R06513, EC 4.2.1.46). Catalysed by dTDP-glucose 4,6-dehydratase: rmlB (ECS88_2138), rffG (ECS88_4210).
(3) dTDP-4-oxo-6-deoxy-D-glucose => dTDP-4-amino-4,6-dideoxy-D-galactose. dTDP-4-amino-4,6-dideoxy-D-galactose + 2-Oxoglutarate <=> dTDP-4-oxo-6-deoxy-D-glucose + L-Glutamate (R04438, EC 2.6.1.59). Catalysed by dTDP-4-amino-4,6-dideoxygalactose transaminase: rffA (ECS88_4213).
(4) dTDP-4-amino-4,6-dideoxy-D-galactose => dTDP-4-acetamido-4,6-dideoxy-alpha-D-galactose. Acetyl-CoA + dTDP-4-amino-4,6-dideoxy-D-galactose <=> CoA + dTDP-4-acetamido-4,6-dideoxy-alpha-D-galactose (R10142, EC 2.3.1.210). Catalysed by dTDP-4-amino-4,6-dideoxy-D-galactose acyltransferase: rffC (ECS88_4212).

[Reaction sequence 6]
(1) alpha-D-Glucose => alpha-D-Glucose 6-phosphate. ATP + alpha-D-Glucose <=> ADP + alpha-D-Glucose 6-phosphate (R01786, EC 2.7.1.2). Catalysed by glucokinase: glk (ECS88_2583).
(2) alpha-D-Glucose 6-phosphate => D-Glucose 1-phosphate. D-Glucose 1-phosphate <=> alpha-D-Glucose 6-phosphate (R00959, EC 5.4.2.2). Catalysed by phosphoglucomutase: pgm (ECS88_0725).
(3) D-Glucose 1-phosphate => UDP-glucose. UTP + D-Glucose 1-phosphate <=> Diphosphate + UDP-glucose (R00289, EC 2.7.7.9). Catalysed by UTP--glucose-1-phosphate uridylyltransferase: galU (ECS88_1304), galF (ECS88_2139).

[Reaction sequence 7]
(1) UDP-N-acetyl-alpha-D-glucosamine => N-Acetyl-D-mannosamine. UDP-N-acetyl-alpha-D-glucosamine + H2O <=> N-Acetyl-D-mannosamine + UDP (R00414, EC 3.2.1.183). Catalysed by UDP-N-acetylglucosamine 2-epimerase (hydrolysing): neuC (ECS88_3328).
(2) N-Acetyl-D-mannosamine => N-Acetylneuraminate. N-Acetylneuraminate + Orthophosphate <=> N-Acetyl-D-mannosamine + Phosphoenolpyruvate + H2O (R01804, EC 2.5.1.56). Catalysed by N-acetylneuraminate synthase: neuB (ECS88_3330).
(3) N-Acetylneuraminate <=> CMP-N-acetylneuraminate. CTP + N-Acetylneuraminate <=> Diphosphate + CMP-N-acetylneuraminate (R01117, EC 2.7.7.43). Catalysed by N-acylneuraminate cytidylyltransferase: neuA (ECS88_3329).

[Reaction sequence 8]
(1) D-Fructose 6-phosphate <=> D-Mannose 6-phosphate. D-Mannose 6-phosphate <=> D-Fructose 6-phosphate (R00772, EC 5.3.1.8). Catalysed by mannose-6-phosphate isomerase: manA (ECS88_1659).
(2) D-Mannose 6-phosphate <=> D-Mannose 1-phosphate (R01818, EC 5.4.2.8). Catalysed by phosphomannomutase: cpsG (ECS88_2145).
(3) D-Mannose 1-phosphate => GDP-mannose. GTP + D-Mannose 1-phosphate <=> Diphosphate + GDP-mannose (R00885, EC 2.7.7.13). Catalysed by mannose-1-phosphate guanylyltransferase: cpsB (ECS88_2146).

[Reaction sequence 9]
(1) alpha-D-Galactose => alpha-D-Galactose 1-phosphate. ATP + alpha-D-Galactose <=> ADP + alpha-D-Galactose 1-phosphate (R01092, EC 2.7.1.6). Catalysed by galactokinase: galK (ECS88_0773).
(2) alpha-D-Galactose 1-phosphate => UDP-alpha-D-galactose. UDP-glucose + alpha-D-Galactose 1-phosphate <=> D-Glucose 1-phosphate + UDP-alpha-D-galactose (R00955, EC 2.7.7.12). Catalysed by UDPglucose--hexose-1-phosphate uridylyltransferase: galT (ECS88_0774).

[Reaction sequence 10]
(1) GDP-mannose => GDP-4-dehydro-6-deoxy-D-mannose. GDP-mannose <=> GDP-4-dehydro-6-deoxy-D-mannose + H2O (R00888, EC 4.2.1.47). Catalysed by GDPmannose 4,6-dehydratase: gmd (ECS88_2150).
(2) GDP-4-dehydro-6-deoxy-D-mannose => GDP-L-fucose. GDP-L-fucose + NADP+ <=> GDP-4-dehydro-6-deoxy-D-mannose + NADPH + H+ (R05692, EC 1.1.1.271). Catalysed by GDP-L-fucose synthase: fcl (ECS88_2149).

[Reaction sequence 11]
(1) UDP-N-acetyl-alpha-D-glucosamine <=> UDP-N-acetyl-D-mannosamine (R00420, EC 5.1.3.14). Catalysed by UDP-N-acetylglucosamine 2-epimerase (non-hydrolysing): rffE (ECS88_4208).
(2) UDP-N-acetyl-D-mannosamine => UDP-N-acetyl-D-mannosaminouronate. UDP-N-acetyl-D-mannosamine + 2 NAD+ + H2O <=> UDP-N-acetyl-D-mannosaminouronate + 2 NADH + 2 H+ (R03317, EC 1.1.1.336). Catalysed by UDP-N-acetyl-D-mannosaminuronic acid dehydrogenase: rffD (ECS88_4209).

[Reaction sequence 12 (genes listed for only part of it)]
(1) Sedoheptulose 7-phosphate <=> D-glycero-alpha-D-manno-Heptose 7-phosphate (R09769, EC 5.3.1.28). Catalysed by D-sedoheptulose 7-phosphate isomerase: lpcA.
(2) D-glycero-alpha-D-manno-Heptose 7-phosphate => D-glycero-alpha-D-manno-Heptose 1,7-bisphosphate. Reaction R09770. No gene is listed for this step.
(3) D-glycero-alpha-D-manno-Heptose 1,7-bisphosphate => D-glycero-alpha-D-manno-Heptose 1-phosphate. D-glycero-alpha-D-manno-Heptose 1,7-bisphosphate + H2O <=> D-glycero-alpha-D-manno-Heptose 1-phosphate + Orthophosphate (R09771, EC 3.1.3.83). Catalysed by D-glycero-D-manno-heptose 1,7-bisphosphate phosphatase: gmhB.
(4) D-glycero-alpha-D-manno-Heptose 1-phosphate => GDP-D-glycero-alpha-D-manno-heptose. Reaction R09772. No gene is listed for this step.

[Further reactions]
* N-Acetyl-D-mannosamine 6-phosphate => N-Acetylneuraminate 9-phosphate. N-Acetylneuraminate 9-phosphate + Orthophosphate <=> N-Acetyl-D-mannosamine 6-phosphate + Phosphoenolpyruvate + H2O (R04435, EC 2.5.1.56). Catalysed by N-acetylneuraminate synthase: neuB.
* dTDP-4-oxo-6-deoxy-D-glucose <=> dTDP-4-dehydro-beta-L-rhamnose (R06514, EC 5.1.3.13). Catalysed by dTDP-4-dehydrorhamnose 3,5-epimerase: rmlC (ECS88_2137).
* 1,6-Anhydro-N-acetyl-beta-muramate => N-Acetylmuramic acid 6-phosphate. ATP + 1,6-Anhydro-N-acetyl-beta-muramate + H2O <=> ADP + N-Acetylmuramic acid 6-phosphate (R12755, EC 2.7.1.170). Catalysed by anhydro-N-acetylmuramic acid kinase: anmK (ECS88_1688).
* N-Acetyl-D-glucosamine => N-Acetyl-D-glucosamine 6-phosphate. ATP + N-Acetyl-D-glucosamine <=> ADP + N-Acetyl-D-glucosamine 6-phosphate (R01201, EC 2.7.1.59). Catalysed by N-acetylglucosamine kinase: ycfX (ECS88_1133).
* UDP-glucose <=> UDP-alpha-D-galactose (R00291, EC 5.1.3.2). Catalysed by UDP-glucose 4-epimerase: galE (ECS88_0775).
* D-Glucose 1-phosphate => ADP-glucose. ATP + D-Glucose 1-phosphate <=> Diphosphate + ADP-glucose (R00948, EC 2.7.7.27). Catalysed by glucose-1-phosphate adenylyltransferase: glgC (ECS88_3828).
* alpha-D-Glucose 6-phosphate <=> D-Fructose 6-phosphate (R13199, EC 5.3.1.9). Catalysed by glucose-6-phosphate isomerase: pgi (ECS88_4498).
* D-Fructose => D-Fructose 6-phosphate. ATP + D-Fructose <=> ADP + D-Fructose 6-phosphate (R00760, EC 2.7.1.4). Catalysed by fructokinase: mak (ECS88_0389), ECS88_4073.

Name of this pathway: Biosynthesis of nucleotide sugars - Escherichia coli O45:K1:H7 S88 (ExPEC)
KEGG pathway ecz01250
Class: Pathway map

[Modules complete in this genome]
* CMP-KDO biosynthesis, ribulose-5P => CMP-KDO (M00063)
* ADP-LDmanHep biosynthesis, sedoheptulose-7P => ADP-LDmanHep (M00064)
* UDP-Glc biosynthesis, Glc => UDP-Glc (M00549)
* Und-P-alpha-L-Ara4N biosynthesis, UDP-Glc => UDP-L-Ara4FN => Und-P-alpha-L-Ara4N (M00761)
* UDP-Gal biosynthesis, Gal => UDP-Gal (M00554)
* CMP-Neu5Ac biosynthesis, bacteria, UDP-GlcNAc => CMP-Neu5Ac (M00922)
* UDP-GlcNAc biosynthesis, prokaryotes, Fru-6P => UDP-GlcNAc (M00909)
* UDP-MurNAc biosynthesis, Fru-6P => UDP-MurNAc (M00995)
* GDP-L-Fuc biosynthesis, GDP-Man => GDP-L-Fuc (M01016)
* UDP-ManNAcA biosynthesis, UDP-GlcNAc => UDP-ManNAcA (M01014)
* dTDP-D-Fuc4NAc biosynthesis, Glc-1P => dTDP-D-Fuc4NAc (M01025)
* GDP-Man biosynthesis, Fru-6P => GDP-Man (M01000)
